Ubiquinone and other terpenoid-quinone biosynthesis,MetaCyc:vitamin E biosynthesis (tocopherols) in Arabidopsis thaliana
Subsystem of ArabidopsisCoreModel (emilpaulitz/PCM), a genome-scale metabolic model of Arabidopsis thaliana. It holds 6 reactions and 4 genes.

- [PR010401] Phytyl_diphosphate + Homogentisate => CO2 + Diphosphate, Pyrophosphate + 2-Methyl-6-phytylquinol in the chloroplast. phytyl-diphosphate:homogentisate phytyltransferase (decarboxylating) (EC 2.5.1.115), encoded by HPT1. Imported from aragem model, gpr from Uniprot
- Adenosylmethionine + 2-Methyl-6-phytylquinol <=> H+ + Adenosylhomocysteine + 2,3-Dimethyl-5-phytylquinol in the chloroplast. S-adenosyl-L-methionine:2-methyl-6-phytyl-1,4-benzoquinol C3-methyltransferase (EC 2.1.1.295), encoded by APG1.
- 2,3-Dimethyl-5-phytylquinol <=> gamma-Tocopherol in the chloroplast. gamma-tocopherol lyase (decyclizing) (EC 5.5.1.24), encoded by VTE1.
- Adenosylmethionine + gamma-Tocopherol => H+ + Adenosylhomocysteine + alpha-Tocopherol in the chloroplast. S-adenosyl-L-methionine:gamma-tocopherol 5-O-methyltransferase (EC 2.1.1.95), encoded by G-TMT. Imported from aragem model, gpr from Uniprot
- 2-Methyl-6-phytylquinol <=> delta-Tocopherol in the chloroplast. delta-tocopherol lyase (decyclizing) (EC 5.5.1.24), encoded by VTE1.
- Adenosylmethionine + delta-Tocopherol => H+ + Adenosylhomocysteine + beta-Tocopherol in the chloroplast. S-adenosyl-L-methionine:delta-tocopherol 5-O-methyltransferase (EC 2.1.1.95), encoded by G-TMT. Imported from aragem model, gpr from Uniprot

Genes: G-TMT, HPT1, APG1, VTE1